De Novo Triacylglycerol Biosynthesis TG(15:0/22:5(4Z,7Z,10Z,13Z,16Z)/20:4(5Z,8Z,11Z,14Z)) (SMP0151689)

Organism: Bos taurus
Category: Metabolite Pathway / Metabolic
Propagated by homology from SMP0017448

Summary:
A triglyceride (TG, triacylglycerol, TAG, or triacylglyceride) is an ester derived from glycerol and three fatty acids. Triglycerides are the main constituents of body fat in humans and other animals, as well as vegetable fat. They are also present in the blood to enable the bidirectional transference of adipose fat and blood glucose from the liver, and are a major component of human skin oils. (Wikipedia) De novo biosynthesis of triglycerides is also known as the phosphatidic acid pathway, and it is mainly associated with the liver and adipose tissue. All membrane-localized enzymes are coloured dark green in the image. First, dihydroxyacetone phosphate (or glycerone phosphate) from glycolysis is used by the cytosolic enzyme glycerol-3-phosphate dehydrogenase [NAD(+)] to synthesize sn-glycerol 3-phosphate. Second, the mitochondrial outer membrane enzyme glycerol-3-phosphate acyltransferase esterifies an acyl-group to the sn-1 position of sn-glycerol 3-phosphate to form 1-acyl-sn-glycerol 3-phosphate (lysophosphatidic acid or LPA). The next three steps are localized to the endoplasmic reticulum membrane. The enzyme 1-acyl-sn-glycerol-3-phosphate acyltransferase converts LPA into phosphatidic acid (1,2-diacyl-sn-glycerol 3-phosphate) by esterifying an acyl-group to the sn-2 position of the glycerol backbone. Next, magnesium-dependent phosphatidate phosphatase catalyzes the conversion of phosphatidic acid into diacylglycerol. Last, the enzyme diacylglycerol O-acyltransferase synthesizes triacylglycerol from diacylglycerol and a fatty acyl-CoA.

Reactions among these elements:
1. Dihydroxyacetone phosphate + NADH => Glycerol 3-phosphate + NAD; enzyme: Glycerol-3-phosphate dehydrogenase [NAD(+)], cytoplasmic (GPD1)
2. Pentadecanoyl-CoA + Glycerol 3-phosphate => Coenzyme A + LysoPA(15:0/0:0); enzyme: Glycerol-3-phosphate acyltransferase (GNPAT), glycerol-3-phosphate acyltransferase
3. LysoPA(15:0/0:0) + Osbondoyl-CoA => Coenzyme A + PA(15:0/22:5(4Z,7Z,10Z,13Z,16Z)); enzyme: 1-Acyl-sn-glycerol-3-phosphate acyltransferase (AGPAT1)
4. PA(15:0/22:5(4Z,7Z,10Z,13Z,16Z)) + Water => DG(15:0/22:5(4Z,7Z,10Z,13Z,16Z)/0:0) + Phosphate; enzyme: Phosphatidate phosphatase
5. DG(15:0/22:5(4Z,7Z,10Z,13Z,16Z)/0:0) + Arachidonyl-CoA => TG(15:0/22:5(4Z,7Z,10Z,13Z,16Z)/20:4(5Z,8Z,11Z,14Z)) + Coenzyme A; enzyme: Diacylglycerol O-acyltransferase

Proteins:
Glycerol-3-phosphate dehydrogenase [NAD(+)], cytoplasmic (GPD1, Q5EA88)

Metabolites:
Arachidonyl-CoA; Coenzyme A; DG(15:0/22:5(4Z,7Z,10Z,13Z,16Z)/0:0); Dihydroxyacetone phosphate; Glycerol 3-phosphate; Hydrogen Ion; LysoPA(15:0/0:0); NAD; NADH; Osbondoyl-CoA; PA(15:0/22:5(4Z,7Z,10Z,13Z,16Z)); Pentadecanoyl-CoA; Phosphate; TG(15:0/22:5(4Z,7Z,10Z,13Z,16Z)/20:4(5Z,8Z,11Z,14Z)); Water

References:
PMID 16305752, PMID 16276094, PMID 11860120, PMID 19393038, PMID 11827942, PMID 12077321